One subsystem of ST32122_grampos_2022gapclosed (jeremymchacon/comets_protocols), a genome-scale metabolic model of an organism or community that the file does not name: 7 reactions and 10 genes.
The model file names no subsystems; reactions are grouped by the subsystem or pathway that their identifiers have in BiGG, VMH, KEGG or MetaCyc, so a group may be only a fragment of its pathway.

1. Malate synthase, EC 2.3.3.9
   Acetyl-CoA + Glyoxylate + H2O => Coenzyme A + H+ + L-Malate  (cytosol)
   Genes: ST2767714845

2. Malic enzyme (NAD), EC 1.1.1.39
   L-Malate + Nicotinamide adenine dinucleotide => CO2 + Nicotinamide adenine dinucleotide - reduced + Pyruvate  (cytosol)
   Genes: G_ST2767716058 or ST2767723016

3. Malic enzyme (NADP), EC 1.1.1.40
   L-Malate + Nicotinamide adenine dinucleotide phosphate => CO2 + Nicotinamide adenine dinucleotide phosphate - reduced + Pyruvate  (cytosol)
   Genes: G_ST2767716058 or ST2767718540

4. Inorganic diphosphatase, EC 3.6.1.1
   H2O + Diphosphate => H+ + 2 Phosphate  (cytosol)
   Genes: G_ST2767716943 or ST2767716995 or ST2767718353

5. Inorganic triphosphatase, EC 3.6.1.25
   H2O + Inorganic triphosphate => H+ + Phosphate + Diphosphate  (cytosol)
   Genes: ST2767716943

6. Phosphoenolpyruvate carboxylase, EC 4.1.1.31
   CO2 + H2O + Phosphoenolpyruvate => H+ + Oxaloacetate + Phosphate  (cytosol)
   Genes: ST2767718312

7. Phosphoenolpyruvate carboxykinase, EC 4.1.1.49
   ATP + Oxaloacetate => ADP + CO2 + Phosphoenolpyruvate  (cytosol)
   Genes: ST2767716332

Subsystem: Anaplerotic Reactions